Biosynthesis of cofactors - Desulfuromonas sp. DDH964 (part 1 of 2)
KEGG pathway deu01240
Organism: Desulfuromonas sp. DDH964 (Prokaryotes > Bacteria > Thermodesulfobacteriota > Desulfuromonas)
Projected from a reference pathway through KEGG orthologs, so not all of it need apply to this organism.
Class: Pathway map

Cobalamin biosynthesis, cobyrinate a,c-diamide => cobalamin (module M00122, complete in this genome):
1. Cob(II)yrinate a,c diamide => Adenosyl cobyrinate a,c diamide. 2 ATP + 2 Cob(II)yrinate a,c diamide + [Reduced NADPH---hemoprotein reductase] <=> 2 Triphosphate + 2 Adenosyl cobyrinate a,c diamide + [Oxidized NADPH---hemoprotein reductase] (R12184, EC 2.5.1.17). Catalysed by cob(I)alamin adenosyltransferase: DBW_3653; cob(I)alamin adenosyltransferase: DBW_3107.
2. Adenosyl cobyrinate a,c diamide => Adenosyl cobyrinate hexaamide. Adenosyl cobyrinate a,c diamide + 4 L-Glutamine + 4 ATP + 4 H2O <=> Adenosyl cobyrinate hexaamide + 4 L-Glutamate + 4 Orthophosphate + 4 ADP (R05225, EC 6.3.5.10). Catalysed by adenosylcobyric acid synthase: DBW_3085.
3. Adenosyl cobyrinate hexaamide => Adenosyl cobinamide. ATP + Adenosyl cobyrinate hexaamide + (R)-1-Aminopropan-2-ol <=> ADP + Orthophosphate + Adenosyl cobinamide (R07302, EC 6.3.1.10). Catalysed by adenosylcobinamide-phosphate synthase: DBW_3084.
4. Adenosyl cobinamide => Adenosyl cobinamide phosphate. Adenosyl cobinamide + ATP <=> Adenosyl cobinamide phosphate + ADP (R05221, EC 2.7.1.156). Catalysed by adenosylcobinamide kinase / adenosylcobinamide-phosphate guanylyltransferase: DBW_3106. Alternatively: Adenosyl cobinamide + GTP <=> Adenosyl cobinamide phosphate + GDP (R06558, EC 2.7.1.156). Catalysed by adenosylcobinamide kinase / adenosylcobinamide-phosphate guanylyltransferase: DBW_3106.
- Alternative to steps 3-4: Adenosyl cobyrinate hexaamide => Adenosyl cobinamide phosphate. Adenosyl cobyrinate hexaamide + D-1-Aminopropan-2-ol O-phosphate + ATP <=> Adenosyl cobinamide phosphate + ADP + Orthophosphate (R06529, EC 6.3.1.10). Catalysed by adenosylcobinamide-phosphate synthase: DBW_3084.
5. Adenosyl cobinamide phosphate => Adenosine-GDP-cobinamide. Adenosyl cobinamide phosphate + GTP <=> Adenosine-GDP-cobinamide + Diphosphate (R05222, EC 2.7.7.62). Catalysed by adenosylcobinamide kinase / adenosylcobinamide-phosphate guanylyltransferase: DBW_3106.
6. New starting compound: Dimethylbenzimidazole => N1-(5-Phospho-alpha-D-ribosyl)-5,6-dimethylbenzimidazole. Nicotinate D-ribonucleotide + Dimethylbenzimidazole <=> Nicotinate + N1-(5-Phospho-alpha-D-ribosyl)-5,6-dimethylbenzimidazole + H+ (R04148, EC 2.4.2.21). Catalysed by nicotinate-nucleotide--dimethylbenzimidazole phosphoribosyltransferase: DBW_3105.
7. N1-(5-Phospho-alpha-D-ribosyl)-5,6-dimethylbenzimidazole => alpha-Ribazole. N1-(5-Phospho-alpha-D-ribosyl)-5,6-dimethylbenzimidazole + H2O <=> alpha-Ribazole + Orthophosphate (R04594, EC 3.1.3.73). Catalysed by alpha-ribazole phosphatase: DBW_3103.
8. Adenosine-GDP-cobinamide + alpha-Ribazole => Cobamide coenzyme. Cobamide coenzyme + GMP <=> Adenosine-GDP-cobinamide + alpha-Ribazole (R05223, EC 2.7.8.26). Catalysed by adenosylcobinamide-GDP ribazoletransferase: DBW_3104.

Pimeloyl-ACP biosynthesis, BioC-BioH pathway, malonyl-ACP => pimeloyl-ACP (module M00572, complete in this genome):
1. Malonyl-[acyl-carrier protein] => Malonyl-[acp] methyl ester. S-Adenosyl-L-methionine + Malonyl-[acyl-carrier protein] <=> S-Adenosyl-L-homocysteine + Malonyl-[acp] methyl ester (R09543, EC 2.1.1.197). Catalysed by malonyl-CoA O-methyltransferase: DBW_2415.
2. Malonyl-[acp] methyl ester => 3-Ketoglutaryl-[acp] methyl ester. Malonyl-[acp] methyl ester + Malonyl-[acyl-carrier protein] <=> 3-Ketoglutaryl-[acp] methyl ester + CO2 + Acyl-carrier protein (R10115, EC 2.3.1.179, 2.3.1.41). Catalysed by 3-oxoacyl-[acyl-carrier-protein] synthase I: DBW_1758; 3-oxoacyl-[acyl-carrier-protein] synthase II: DBW_1760, DBW_1771, DBW_1772, DBW_1780, DBW_1822.
3. 3-Ketoglutaryl-[acp] methyl ester => 3-Hydroxyglutaryl-[acp] methyl ester. 3-Ketoglutaryl-[acp] methyl ester + NADPH + H+ <=> 3-Hydroxyglutaryl-[acp] methyl ester + NADP+ (R10116, EC 1.1.1.100). Catalysed by 3-oxoacyl-[acyl-carrier protein] reductase: DBW_1757, DBW_1820.
4. 3-Hydroxyglutaryl-[acp] methyl ester => Enoylglutaryl-[acp] methyl ester. 3-Hydroxyglutaryl-[acp] methyl ester <=> Enoylglutaryl-[acp] methyl ester + H2O (R10117, EC 4.2.1.59). Catalysed by 3-hydroxyacyl-[acyl-carrier-protein] dehydratase: DBW_1769, DBW_2339.
5. Enoylglutaryl-[acp] methyl ester => Glutaryl-[acp] methyl ester. Enoylglutaryl-[acp] methyl ester + NADPH + H+ <=> Glutaryl-[acp] methyl ester + NADP+ (R10118, EC 1.3.1.10). Catalysed by enoyl-[acyl-carrier protein] reductase I: DBW_2590.
6. Glutaryl-[acp] methyl ester => 3-Ketopimeloyl-[acp] methyl ester. Glutaryl-[acp] methyl ester + Malonyl-[acyl-carrier protein] <=> 3-Ketopimeloyl-[acp] methyl ester + CO2 + Acyl-carrier protein (R10119, EC 2.3.1.179, 2.3.1.41). Catalysed by 3-oxoacyl-[acyl-carrier-protein] synthase I: DBW_1758; 3-oxoacyl-[acyl-carrier-protein] synthase II: DBW_1760, DBW_1771, DBW_1772, DBW_1780, DBW_1822.
7. 3-Ketopimeloyl-[acp] methyl ester => 3-Hydroxypimeloyl-[acp] methyl ester. 3-Ketopimeloyl-[acp] methyl ester + NADPH + H+ <=> 3-Hydroxypimeloyl-[acp] methyl ester + NADP+ (R10120, EC 1.1.1.100). Catalysed by 3-oxoacyl-[acyl-carrier protein] reductase: DBW_1757, DBW_1820.
8. 3-Hydroxypimeloyl-[acp] methyl ester => Enoylpimeloyl-[acp] methyl ester. 3-Hydroxypimeloyl-[acp] methyl ester <=> Enoylpimeloyl-[acp] methyl ester + H2O (R10121, EC 4.2.1.59). Catalysed by 3-hydroxyacyl-[acyl-carrier-protein] dehydratase: DBW_1769, DBW_2339.
9. Enoylpimeloyl-[acp] methyl ester => Pimeloyl-[acyl-carrier protein] methyl ester. Enoylpimeloyl-[acp] methyl ester + NADPH + H+ <=> Pimeloyl-[acyl-carrier protein] methyl ester + NADP+ (R10122, EC 1.3.1.10). Catalysed by enoyl-[acyl-carrier protein] reductase I: DBW_2590.
10. Pimeloyl-[acyl-carrier protein] methyl ester => Pimeloyl-[acyl-carrier protein]. Pimeloyl-[acyl-carrier protein] methyl ester + H2O <=> Pimeloyl-[acyl-carrier protein] + Methanol (R09725, EC 3.1.1.85). Catalysed by pimeloyl-[acyl-carrier protein] methyl ester esterase: DBW_2416.

Siroheme biosynthesis, glutamyl-tRNA => siroheme (module M00846, complete in this genome):
1. L-Glutamyl-tRNA(Glu) => (S)-4-Amino-5-oxopentanoate. L-Glutamyl-tRNA(Glu) + NADPH + H+ <=> (S)-4-Amino-5-oxopentanoate + tRNA(Glu) + NADP+ (R04109, EC 1.2.1.70). Catalysed by glutamyl-tRNA reductase: DBW_3489.
2. (S)-4-Amino-5-oxopentanoate => 5-Aminolevulinate. 5-Aminolevulinate <=> (S)-4-Amino-5-oxopentanoate (R02272, EC 5.4.3.8). Catalysed by glutamate-1-semialdehyde 2,1-aminomutase: DBW_0440.
3. 5-Aminolevulinate => Porphobilinogen. 2 5-Aminolevulinate <=> Porphobilinogen + 2 H2O (R00036, EC 4.2.1.24). Catalysed by porphobilinogen synthase: DBW_3447.
4. Porphobilinogen => Hydroxymethylbilane. 4 Porphobilinogen + H2O <=> Hydroxymethylbilane + 4 Ammonia (R00084, EC 2.5.1.61). Catalysed by hydroxymethylbilane synthase: DBW_3488.
5. Hydroxymethylbilane => Uroporphyrinogen III. Hydroxymethylbilane <=> Uroporphyrinogen III + H2O (R03165, EC 4.2.1.75). Catalysed by uroporphyrinogen III methyltransferase / synthase: DBW_3487.
6. Uroporphyrinogen III => Precorrin 2. 2 S-Adenosyl-L-methionine + Uroporphyrinogen III <=> 2 S-Adenosyl-L-homocysteine + Precorrin 2 (R03194, EC 2.1.1.107). Catalysed by uroporphyrinogen III methyltransferase / synthase: DBW_3487.
7. Precorrin 2 => Sirohydrochlorin. Precorrin 2 + NAD+ <=> Sirohydrochlorin + NADH + H+ (R03947, EC 1.3.1.76). Catalysed by precorrin-2 dehydrogenase: DBW_3491.
8. Sirohydrochlorin => Siroheme. Siroheme + 2 H+ <=> Fe2+ + Sirohydrochlorin (R02864, EC 4.99.1.4). Catalysed by sirohydrochlorin ferrochelatase: DBW_3100.

Menaquinone biosynthesis, futalosine pathway (module M00930, complete in this genome):
1. Chorismate => 3-[(1-Carboxyvinyl)oxy]benzoate. Chorismate <=> 3-[(1-Carboxyvinyl)oxy]benzoate + H2O (R10666, EC 4.2.1.151). Catalysed by chorismate dehydratase: DBW_1470.
2. 3-[(1-Carboxyvinyl)oxy]benzoate => 6-Amino-6-deoxyfutalosine. S-Adenosyl-L-methionine + 3-[(1-Carboxyvinyl)oxy]benzoate + H2O <=> 6-Amino-6-deoxyfutalosine + L-Methionine + HCO3- (R10667, EC 2.5.1.120). Catalysed by aminodeoxyfutalosine synthase: DBW_0510.
3. 6-Amino-6-deoxyfutalosine => Futalosine. 6-Amino-6-deoxyfutalosine + H2O <=> Futalosine + Ammonia (R10695, EC 3.5.4.40). Catalysed by aminodeoxyfutalosine deaminase: DBW_2046.
4. Futalosine => Dehypoxanthine futalosine. Futalosine + H2O <=> Dehypoxanthine futalosine + Hypoxanthine (R08587, EC 3.2.2.26). Catalysed by futalosine hydrolase: DBW_3613.
5. Dehypoxanthine futalosine => Cyclic dehypoxanthine futalosine. Dehypoxanthine futalosine + S-Adenosyl-L-methionine <=> Cyclic dehypoxanthine futalosine + 5'-Deoxyadenosine + L-Methionine (R08588, EC 1.21.98.1). Catalysed by cyclic dehypoxanthinyl futalosine synthase: DBW_0514.
6. Cyclic dehypoxanthine futalosine => 1,4-Dihydroxy-6-naphthoate. Cyclic dehypoxanthine futalosine <=> 1,4-Dihydroxy-6-naphthoate + Glycerone (R08589, EC 4.1.99.29). Catalysed by 5,8-dihydroxy-2-naphthoate synthase: DBW_3614.

Pyrimidine ribonucleotide biosynthesis, UMP => UDP/UTP,CDP/CTP (module M00052, complete in this genome):
1. UMP <=> UDP. ATP + UMP <=> ADP + UDP (R00158, EC 2.7.4.22). Catalysed by uridylate kinase: DBW_2207.
2. UDP <=> UTP. ATP + UDP <=> ADP + UTP (R00156, EC 2.7.4.6). Catalysed by nucleoside-diphosphate kinase: DBW_1596.
3. UTP => CTP. ATP + UTP + Ammonia <=> ADP + Orthophosphate + CTP (R00571, EC 6.3.4.2). Catalysed by CTP synthase: DBW_2235. Alternatively: ATP + UTP + L-Glutamine + H2O <=> ADP + Orthophosphate + CTP + L-Glutamate (R00573, EC 6.3.4.2). Catalysed by CTP synthase: DBW_2235.
4. CTP <=> CDP. ATP + CDP <=> ADP + CTP (R00570, EC 2.7.4.6). Catalysed by nucleoside-diphosphate kinase: DBW_1596.

NAD biosynthesis, aspartate => quinolinate => NAD (module M00115, complete in this genome):
1. L-Aspartate => Iminoaspartate. L-Aspartate + Oxygen <=> Iminoaspartate + Hydrogen peroxide (R00481, EC 1.4.3.16). Catalysed by L-aspartate oxidase: DBW_1792.
2. Iminoaspartate => Quinolinate. Quinolinate + 2 H2O + Orthophosphate <=> Iminoaspartate + Glycerone phosphate (R04292, EC 2.5.1.72). Catalysed by quinolinate synthase: DBW_3649.
3. Quinolinate => Nicotinate D-ribonucleotide. Nicotinate D-ribonucleotide + Diphosphate + CO2 <=> Quinolinate + 5-Phospho-alpha-D-ribose 1-diphosphate (R03348, EC 2.4.2.19). Catalysed by nicotinate-nucleotide pyrophosphorylase (carboxylating): DBW_1315.
4. Nicotinate D-ribonucleotide => Deamino-NAD+. ATP + Nicotinate D-ribonucleotide <=> Diphosphate + Deamino-NAD+ (R03005, EC 2.7.7.18). Catalysed by nicotinate-nucleotide adenylyltransferase: DBW_0773.
5. Deamino-NAD+ => NAD+. ATP + Deamino-NAD+ + L-Glutamine + H2O <=> AMP + Diphosphate + NAD+ + L-Glutamate (R00257, EC 6.3.5.1). Catalysed by NAD+ synthase (glutamine-hydrolysing): DBW_2815.

Coenzyme A biosynthesis, pantothenate => CoA (module M00120, complete in this genome):
1. Pantothenate => D-4'-Phosphopantothenate. ATP + Pantothenate <=> ADP + D-4'-Phosphopantothenate (R03018, EC 2.7.1.33). Catalysed by type III pantothenate kinase: DBW_1317.
2. D-4'-Phosphopantothenate => (R)-4'-Phosphopantothenoyl-L-cysteine. CTP + D-4'-Phosphopantothenate + L-Cysteine <=> CMP + Diphosphate + (R)-4'-Phosphopantothenoyl-L-cysteine (R04231, EC 6.3.2.5). Catalysed by phosphopantothenoylcysteine decarboxylase / phosphopantothenate---cysteine ligase: DBW_1612.
3. (R)-4'-Phosphopantothenoyl-L-cysteine => Pantetheine 4'-phosphate. (R)-4'-Phosphopantothenoyl-L-cysteine <=> Pantetheine 4'-phosphate + CO2 (R03269, EC 4.1.1.36). Catalysed by phosphopantothenoylcysteine decarboxylase / phosphopantothenate---cysteine ligase: DBW_1612.
4. Pantetheine 4'-phosphate => Dephospho-CoA. ATP + Pantetheine 4'-phosphate <=> Diphosphate + Dephospho-CoA (R03035, EC 2.7.7.3). Catalysed by pantetheine-phosphate adenylyltransferase: DBW_1953.
5. Dephospho-CoA => CoA. ATP + Dephospho-CoA <=> ADP + CoA (R00130, EC 2.7.1.24). Catalysed by dephospho-CoA kinase: DBW_0937.

Adenine ribonucleotide biosynthesis, IMP => ADP,ATP (module M00049, complete in this genome):
1. IMP => N6-(1,2-Dicarboxyethyl)-AMP. GTP + IMP + L-Aspartate <=> GDP + Orthophosphate + N6-(1,2-Dicarboxyethyl)-AMP (R01135, EC 6.3.4.4). Catalysed by adenylosuccinate synthase: DBW_0680.
2. N6-(1,2-Dicarboxyethyl)-AMP => AMP. N6-(1,2-Dicarboxyethyl)-AMP <=> Fumarate + AMP (R01083, EC 4.3.2.2). Catalysed by adenylosuccinate lyase: DBW_1743.
3. AMP => ADP. ATP + AMP <=> 2 ADP (R00127, EC 2.7.4.3). Catalysed by adenylate kinase: DBW_1138.
4. ADP => ATP. ATP + NDP <=> ADP + Nucleoside triphosphate (R00331, EC 2.7.4.6). Catalysed by nucleoside-diphosphate kinase: DBW_1596.

Lipoic acid biosynthesis, plants and bacteria, octanoyl-ACP => dihydrolipoyl-E2/H (module M00881, complete in this genome):
1. Octanoyl-[acp] => [Lipoyl-carrier protein E2]-N6-octanoyl-L-lysine. Octanoyl-[acp] + Lipoyl-carrier protein E2 <=> [Lipoyl-carrier protein E2]-N6-octanoyl-L-lysine + Acyl-carrier protein (R12427, EC 2.3.1.181). Catalysed by lipoyl(octanoyl) transferase: DBW_3239.
2. [Lipoyl-carrier protein E2]-N6-octanoyl-L-lysine => Enzyme N6-(dihydrolipoyl)lysine. [Lipoyl-carrier protein E2]-N6-octanoyl-L-lysine + [Fe-S] cluster scaffold protein carrying a [4Fe-4S]2+ cluster + 2 S-Adenosyl-L-methionine + 2 Reduced [2Fe-2S] ferredoxin + 8 H+ <=> Enzyme N6-(dihydrolipoyl)lysine + [Fe-S] cluster scaffold protein + 2 Hydrogen sulfide + 4 Fe2+ + 2 L-Methionine + 2 5'-Deoxyadenosine + 2 Oxidized [2Fe-2S] ferredoxin (R12423, EC 2.8.1.8). Catalysed by lipoyl synthase: DBW_3240.
3. From the substrate of step 1: Octanoyl-[acp] => [Glycine cleavage system H]-N6-octanoyl-L-lysine. Octanoyl-[acp] + Glycine cleavage system H <=> [Glycine cleavage system H]-N6-octanoyl-L-lysine + Acyl-carrier protein (R12428, EC 2.3.1.181). Catalysed by lipoyl(octanoyl) transferase: DBW_3239; lipoyl(octanoyl) transferase: DBW_1468.
4. [Glycine cleavage system H]-N6-octanoyl-L-lysine => Dihydrolipoylprotein. [Glycine cleavage system H]-N6-octanoyl-L-lysine + [Fe-S] cluster scaffold protein carrying a [4Fe-4S]2+ cluster + 2 S-Adenosyl-L-methionine + 2 Reduced [2Fe-2S] ferredoxin + 8 H+ <=> Dihydrolipoylprotein + [Fe-S] cluster scaffold protein + 2 Hydrogen sulfide + 4 Fe2+ + 2 L-Methionine + 2 5'-Deoxyadenosine + 2 Oxidized [2Fe-2S] ferredoxin (R12424, EC 2.8.1.8). Catalysed by lipoyl synthase: DBW_3240.

Glutathione biosynthesis, glutamate => glutathione (module M00118, complete in this genome):
1. L-Glutamate => gamma-L-Glutamyl-L-cysteine. ATP + L-Glutamate + L-Cysteine <=> ADP + Orthophosphate + gamma-L-Glutamyl-L-cysteine (R00894, EC 6.3.2.2). Catalysed by glutamate---cysteine ligase: gshA (DBW_3598).
2. gamma-L-Glutamyl-L-cysteine => Glutathione. ATP + gamma-L-Glutamyl-L-cysteine + Glycine <=> ADP + Orthophosphate + Glutathione (R00497, EC 6.3.2.3). Catalysed by glutathione synthase: gshB (DBW_2724).

Cobalamin biosynthesis, anaerobic, uroporphyrinogen III => sirohydrochlorin => cobyrinate a,c-diamide (module M00924, partly present):
1. Uroporphyrinogen III => Precorrin 2. Reaction R03194 (DBW_3487), as in step 6 of module M00846.
2. Precorrin 2 => Sirohydrochlorin. Reaction R03947 (DBW_3491), as in step 7 of module M00846.
3. Sirohydrochlorin => Cobalt-sirohydrochlorin. Reaction R05807. No gene is listed for this step.
4. Cobalt-sirohydrochlorin => Cobalt-factor III. Cobalt-sirohydrochlorin + S-Adenosyl-L-methionine <=> Cobalt-factor III + S-Adenosyl-L-homocysteine (R05808, EC 2.1.1.151). Catalysed by precorrin-2/cobalt-factor-2 C20-methyltransferase: DBW_3092.
5. Cobalt-factor III => Cobalt-precorrin 4. Reaction R11580. No gene is listed for this step.
6. Cobalt-precorrin 4 => Cobalt-precorrin 5A. Cobalt-precorrin 4 + S-Adenosyl-L-methionine <=> Cobalt-precorrin 5A + S-Adenosyl-L-homocysteine (R05810, EC 2.1.1.271). Catalysed by precorrin-4/cobalt-precorrin-4 C11-methyltransferase: DBW_1803, DBW_3087.
7. Cobalt-precorrin 5A => Cobalt-precorrin 5B. Cobalt-precorrin 5A + H2O <=> Cobalt-precorrin 5B + Acetaldehyde (R07772, EC 3.7.1.12). Catalysed by cobalt-precorrin 5A hydrolase: DBW_3086.
8. Cobalt-precorrin 5B => Cobalt-precorrin 6. Cobalt-precorrin 5B + S-Adenosyl-L-methionine <=> Cobalt-precorrin 6 + S-Adenosyl-L-homocysteine (R07773, EC 2.1.1.195). Catalysed by cobalt-precorrin-5B (C1)-methyltransferase: DBW_3094.
9. Cobalt-precorrin 6 => Cobalt-dihydro-precorrin 6. Reaction R05812. No gene is listed for this step.
10. Cobalt-dihydro-precorrin 6 => Cobalt-precorrin 7. Cobalt-dihydro-precorrin 6 + S-Adenosyl-L-methionine <=> Cobalt-precorrin 7 + S-Adenosyl-L-homocysteine + CO2 (R07774, EC 2.1.1.196). Catalysed by precorrin-6B C5,15-methyltransferase / cobalt-precorrin-6B C5,C15-methyltransferase: DBW_3093.
11. Cobalt-precorrin 7 => Cobalt-precorrin 8. Cobalt-precorrin 7 + S-Adenosyl-L-methionine <=> Cobalt-precorrin 8 + S-Adenosyl-L-homocysteine (R07775, EC 2.1.1.289). Catalysed by precorrin-6B C5,15-methyltransferase / cobalt-precorrin-6B C5,C15-methyltransferase: DBW_3093.
12. Cobalt-precorrin 8 <=> Cobyrinate (R05814, EC 5.4.99.60). Catalysed by precorrin-8X/cobalt-precorrin-8 methylmutase: DBW_3099.
13. Cobyrinate => Cob(II)yrinate a,c diamide. Cobyrinate + 2 L-Glutamine + 2 ATP + 2 H2O <=> Cob(II)yrinate a,c diamide + 2 L-Glutamate + 2 ADP + 2 Orthophosphate (R05815, EC 6.3.5.11). Catalysed by cobyrinic acid a,c-diamide synthase: DBW_3102.

Heme biosynthesis, plants and bacteria, glutamate => heme (module M00121, partly present):
1. L-Glutamate => L-Glutamyl-tRNA(Glu). tRNA(Glu) + L-Glutamate + ATP <=> L-Glutamyl-tRNA(Glu) + Diphosphate + AMP (R05578, EC 6.1.1.17). Catalysed by glutamyl-tRNA synthetase: DBW_2001.
2. L-Glutamyl-tRNA(Glu) => (S)-4-Amino-5-oxopentanoate. Reaction R04109 (DBW_3489), as in step 1 of module M00846.
3. (S)-4-Amino-5-oxopentanoate => 5-Aminolevulinate. Reaction R02272 (DBW_0440), as in step 2 of module M00846.
4. 5-Aminolevulinate => Porphobilinogen. Reaction R00036 (DBW_3447), as in step 3 of module M00846.
5. Porphobilinogen => Hydroxymethylbilane. Reaction R00084 (DBW_3488), as in step 4 of module M00846.
6. Hydroxymethylbilane => Uroporphyrinogen III. Reaction R03165 (DBW_3487), as in step 5 of module M00846.
7. Uroporphyrinogen III => Coproporphyrinogen III. Uroporphyrinogen III <=> Coproporphyrinogen III + 4 CO2 (R03197, EC 4.1.1.37). Catalysed by uroporphyrinogen decarboxylase: DBW_0172, DBW_1051.
8. Coproporphyrinogen III => Protoporphyrinogen IX. Reaction R03220 or R06895. No gene is listed for this step.
9. Protoporphyrinogen IX => Protoporphyrin. Protoporphyrinogen IX + 3 Oxygen <=> Protoporphyrin + 3 Hydrogen peroxide (R03222, EC 1.3.3.4). Catalysed by protoporphyrinogen/coproporphyrinogen III oxidase: DBW_1069.
10. Protoporphyrin => Heme. Protoporphyrin + Fe2+ <=> Heme + 2 H+ (R00310, EC 4.98.1.1). Catalysed by protoporphyrin/coproporphyrin ferrochelatase: DBW_1058.

Riboflavin biosynthesis, plants and bacteria, GTP => riboflavin/FMN/FAD (module M00125, partly present):
1. GTP => 2,5-Diamino-6-(5-phospho-D-ribosylamino)pyrimidin-4(3H)-one. GTP + 4 H2O <=> Formate + 2,5-Diamino-6-(5-phospho-D-ribosylamino)pyrimidin-4(3H)-one + 2 Orthophosphate (R00425, EC 3.5.4.25). Catalysed by 3,4-dihydroxy 2-butanone 4-phosphate synthase / GTP cyclohydrolase II: DBW_1829.
2. 2,5-Diamino-6-(5-phospho-D-ribosylamino)pyrimidin-4(3H)-one => 5-Amino-6-(5'-phosphoribosylamino)uracil. 2,5-Diamino-6-(5-phospho-D-ribosylamino)pyrimidin-4(3H)-one + H2O <=> 5-Amino-6-(5'-phosphoribosylamino)uracil + Ammonia (R03459, EC 3.5.4.26). Catalysed by diaminohydroxyphosphoribosylaminopyrimidine deaminase / 5-amino-6-(5-phosphoribosylamino)uracil reductase: DBW_1827.
3. 5-Amino-6-(5'-phosphoribosylamino)uracil => 5-Amino-6-(5'-phospho-D-ribitylamino)uracil. 5-Amino-6-(5'-phospho-D-ribitylamino)uracil + NADP+ <=> 5-Amino-6-(5'-phosphoribosylamino)uracil + NADPH + H+ (R03458, EC 1.1.1.193). Catalysed by diaminohydroxyphosphoribosylaminopyrimidine deaminase / 5-amino-6-(5-phosphoribosylamino)uracil reductase: DBW_1827.
4. 5-Amino-6-(5'-phospho-D-ribitylamino)uracil => 5-Amino-6-(1-D-ribitylamino)uracil. Reaction R07280. No gene is listed for this step.
5. New starting compound: D-Ribulose 5-phosphate => L-3,4-Dihydroxybutan-2-one 4-phosphate. D-Ribulose 5-phosphate <=> L-3,4-Dihydroxybutan-2-one 4-phosphate + Formate (R07281, EC 4.1.99.12). Catalysed by 3,4-dihydroxy 2-butanone 4-phosphate synthase / GTP cyclohydrolase II: DBW_1829.
6. 5-Amino-6-(1-D-ribitylamino)uracil + L-3,4-Dihydroxybutan-2-one 4-phosphate => 6,7-Dimethyl-8-(D-ribityl)lumazine. 5-Amino-6-(1-D-ribitylamino)uracil + L-3,4-Dihydroxybutan-2-one 4-phosphate <=> 6,7-Dimethyl-8-(D-ribityl)lumazine + 2 H2O + Orthophosphate (R04457, EC 2.5.1.78). Catalysed by 6,7-dimethyl-8-ribityllumazine synthase: DBW_1830.
7. 6,7-Dimethyl-8-(D-ribityl)lumazine => Riboflavin. 2 6,7-Dimethyl-8-(D-ribityl)lumazine <=> Riboflavin + 5-Amino-6-(1-D-ribitylamino)uracil (R00066, EC 2.5.1.9). Catalysed by riboflavin synthase: DBW_1828.
8. Riboflavin => FMN. ATP + Riboflavin <=> ADP + FMN (R00549, EC 2.7.1.26). Catalysed by riboflavin kinase / FMN adenylyltransferase: DBW_1440.
9. FMN => FAD. ATP + FMN <=> Diphosphate + FAD (R00161, EC 2.7.7.2). Catalysed by riboflavin kinase / FMN adenylyltransferase: DBW_1440.

Heme biosynthesis, bacteria, glutamyl-tRNA => coproporphyrin III => heme (module M00926, partly present):
1. L-Glutamyl-tRNA(Glu) => (S)-4-Amino-5-oxopentanoate. Reaction R04109 (DBW_3489), as in step 1 of module M00846.
2. (S)-4-Amino-5-oxopentanoate => 5-Aminolevulinate. Reaction R02272 (DBW_0440), as in step 2 of module M00846.
3. 5-Aminolevulinate => Porphobilinogen. Reaction R00036 (DBW_3447), as in step 3 of module M00846.
4. Porphobilinogen => Hydroxymethylbilane. Reaction R00084 (DBW_3488), as in step 4 of module M00846.
5. Hydroxymethylbilane => Uroporphyrinogen III. Reaction R03165 (DBW_3487), as in step 5 of module M00846.
6. Uroporphyrinogen III => Coproporphyrinogen III. Reaction R03197 (DBW_0172, DBW_1051), as in step 7 of module M00121.
7. Coproporphyrinogen III => Coproporphyrin III. Coproporphyrinogen III + 3 Oxygen <=> Coproporphyrin III + 3 Hydrogen peroxide (R04178, EC 1.3.3.15). Catalysed by protoporphyrinogen/coproporphyrinogen III oxidase: DBW_1069.
